# Metabolic pathways - Rhizobium etli bv. phaseoli IE4803 (part 10 of 10)
KEGG pathway rep01100
Organism: Rhizobium etli bv. phaseoli IE4803 (Prokaryotes > Bacteria > Alphaproteobacteria > Rhizobium)
Derived from the reference map by orthology, which does not show that the pathway is active here.

Further reactions:
- beta-D-Fructose 6-phosphate <=> alpha-D-Glucose 6-phosphate. alpha-D-Glucose 6-phosphate <=> beta-D-Fructose 6-phosphate (R02740, EC 5.3.1.9). Catalysed by glucose-6-phosphate isomerase: pgi.
- 2-Deoxy-D-ribose 1-phosphate <=> 2-Deoxy-D-ribose 5-phosphate (R02749, EC 5.4.2.7). Catalysed by phosphopentomutase: deoB.
- 2-Deoxy-D-ribose 5-phosphate <=> D-Glyceraldehyde 3-phosphate. 2-Deoxy-D-ribose 5-phosphate <=> D-Glyceraldehyde 3-phosphate + Acetaldehyde (R01066, EC 4.1.2.4). Catalysed by deoxyribose-phosphate aldolase: deoC (IE4803_CH00217).
- 2-Deoxy-D-ribose 5-phosphate <=> Deoxyribose. 2-Deoxy-D-ribose 5-phosphate + ADP <=> Deoxyribose + ATP (R02750, EC 2.7.1.15). Catalysed by ribokinase: rbsK-1, rbsK-2, IE4803_PD00543.
- 3-Oxoacyl-[acyl-carrier protein] <=> (3R)-3-Hydroxyacyl-[acyl-carrier protein]. (3R)-3-Hydroxyacyl-[acyl-carrier protein] + NADP+ <=> 3-Oxoacyl-[acyl-carrier protein] + NADPH + H+ (R02767, EC 1.1.1.100). Catalysed by 3-oxoacyl-[acyl-carrier protein] reductase: IE4803_CH01107, IE4803_CH01349, nodG, IE4803_CH02885, IE4803_CH03588, IE4803_CH04244, IE4803_PA00162, IE4803_PC00469, fabG-2.
- (3R)-3-Hydroxyacyl-[acyl-carrier protein] <=> trans-2,3-Dehydroacyl-[acyl-carrier protein]. (3R)-3-Hydroxyacyl-[acyl-carrier protein] <=> trans-2,3-Dehydroacyl-[acyl-carrier protein] + H2O (R10208, EC 4.2.1.59). Catalysed by 3-hydroxyacyl-[acyl-carrier protein] dehydratase / trans-2-decenoyl-[acyl-carrier protein] isomerase: fabA; 3-hydroxyacyl-[acyl-carrier-protein] dehydratase: fabZ, IE4803_CH02527.
- UDP-N-acetylmuramoyl-L-alanine <=> UDP-N-acetylmuramoyl-L-alanyl-D-glutamate. ATP + UDP-N-acetylmuramoyl-L-alanine + D-Glutamate <=> ADP + Orthophosphate + UDP-N-acetylmuramoyl-L-alanyl-D-glutamate (R02783, EC 6.3.2.9). Catalysed by UDP-N-acetylmuramoylalanine--D-glutamate ligase: murD (IE4803_CH03074).
- UDP-N-acetylmuramoyl-L-alanyl-gamma-D-glutamyl-L-lysine <=> UDPMurNAc(oyl-L-Ala-D-gamma-Glu-L-Lys-D-Ala-D-Ala). ATP + UDP-N-acetylmuramoyl-L-alanyl-gamma-D-glutamyl-L-lysine + D-Alanyl-D-alanine <=> ADP + Orthophosphate + UDPMurNAc(oyl-L-Ala-D-gamma-Glu-L-Lys-D-Ala-D-Ala) (R04573, EC 6.3.2.10). Catalysed by UDP-N-acetylmuramoyl-tripeptide--D-alanyl-D-alanine ligase: murF.
- UDPMurNAc(oyl-L-Ala-D-gamma-Glu-L-Lys-D-Ala-D-Ala) <=> MurAc(oyl-L-Ala-D-gamma-Glu-L-Lys-D-Ala-D-Ala)-diphospho-undecaprenol. UDPMurNAc(oyl-L-Ala-D-gamma-Glu-L-Lys-D-Ala-D-Ala) + di-trans,poly-cis-Undecaprenyl phosphate <=> UMP + MurAc(oyl-L-Ala-D-gamma-Glu-L-Lys-D-Ala-D-Ala)-diphospho-undecaprenol (R05629, EC 2.7.8.13). Catalysed by phospho-N-acetylmuramoyl-pentapeptide-transferase: mraY.
- MurAc(oyl-L-Ala-D-gamma-Glu-L-Lys-D-Ala-D-Ala)-diphospho-undecaprenol <=> Undecaprenyl-diphospho-N-acetylmuramoyl-(N-acetylglucosamine)-L-alanyl-gamma-D-glutamyl-L-lysyl-D-alanyl-D-alanine. MurAc(oyl-L-Ala-D-gamma-Glu-L-Lys-D-Ala-D-Ala)-diphospho-undecaprenol + UDP-N-acetyl-alpha-D-glucosamine <=> Undecaprenyl-diphospho-N-acetylmuramoyl-(N-acetylglucosamine)-L-alanyl-gamma-D-glutamyl-L-lysyl-D-alanyl-D-alanine + UDP (R05662, EC 2.4.1.227). Catalysed by UDP-N-acetylglucosamine--N-acetylmuramyl-(pentapeptide) pyrophosphoryl-undecaprenol N-acetylglucosamine transferase: murG.
- XTP <=> Xanthosine 5'-phosphate. XTP + H2O <=> Xanthosine 5'-phosphate + Diphosphate (R02720, EC 3.6.1.66). Catalysed by XTP/dITP diphosphohydrolase: IE4803_CH00389.
- 5-Hydroxyindoleacetaldehyde <=> Serotonin. Serotonin + H2O + Oxygen <=> 5-Hydroxyindoleacetaldehyde + Ammonia + Hydrogen peroxide (R02908, EC 1.4.3.4). Catalysed by monoamine oxidase: IE4803_PA00364.
- Pantetheine <=> Pantetheine 4'-phosphate. ATP + Pantetheine <=> ADP + Pantetheine 4'-phosphate (R02971, EC 2.7.1.33). Catalysed by type I pantothenate kinase: coaA.
- UDP-N-acetylmuramoyl-L-alanine <=> UDP-N-acetylmuramate. ATP + UDP-N-acetylmuramate + L-Alanine <=> ADP + Orthophosphate + UDP-N-acetylmuramoyl-L-alanine (R03193, EC 6.3.2.8). Catalysed by UDP-N-acetylmuramate--alanine ligase: murC (IE4803_CH03071).
- 4-Trimethylammoniobutanal <=> 4-Trimethylammoniobutanoate. 4-Trimethylammoniobutanal + NAD+ + H2O <=> 4-Trimethylammoniobutanoate + NADH + H+ (R03283, EC 1.2.1.3). Catalysed by aldehyde dehydrogenase (NAD+): IE4803_PC00353, IE4803_PC00600.
- 2-Carboxy-2,5-dihydro-5-oxofuran-2-acetate <=> 3-Carboxy-cis,cis-muconate (R03307, EC 5.5.1.2). Catalysed by 3-carboxy-cis,cis-muconate cycloisomerase: pcaB (IE4803_PA00065).
- 3-Carboxy-cis,cis-muconate <=> 3,4-Dihydroxybenzoate. 3,4-Dihydroxybenzoate + Oxygen <=> 3-Carboxy-cis,cis-muconate (R01631, EC 1.13.11.3). Catalysed by protocatechuate 3,4-dioxygenase, alpha subunit: pcaG (IE4803_PA00067); protocatechuate 3,4-dioxygenase, beta subunit: pcaH (IE4803_PA00068).
- L-Hydroxylysine <=> 5-Phosphooxy-L-lysine. GTP + L-Hydroxylysine <=> GDP + 5-Phosphooxy-L-lysine (R03378, EC 2.7.1.81). Catalysed by hydroxylysine kinase: IE4803_PC00591.
- 2-Carboxy-2,5-dihydro-5-oxofuran-2-acetate <=> 2-Oxo-2,3-dihydrofuran-5-acetate. 2-Carboxy-2,5-dihydro-5-oxofuran-2-acetate <=> 2-Oxo-2,3-dihydrofuran-5-acetate + CO2 (R03470, EC 4.1.1.44). Catalysed by 4-carboxymuconolactone decarboxylase: pcaC-1 (IE4803_PA00069), IE4803_PB00183, pcaC-2 (IE4803_PB00212), IE4803_PC00158, IE4803_PD00114.
- 2',3'-Cyclic AMP <=> 3'-AMP. 2',3'-Cyclic AMP + H2O <=> 3'-AMP (R03537, EC 3.1.4.16). Catalysed by 2',3'-cyclic-nucleotide 2'-phosphodiesterase / 3'-nucleotidase: cpdB (IE4803_CH01795); 2',3'-cyclic-nucleotide 2'-phosphodiesterase: IE4803_CH03823.
- 3'-AMP <=> Adenosine. 3'-AMP + H2O <=> Adenosine + Orthophosphate (R01562, EC 3.1.3.6). Catalysed by 2',3'-cyclic-nucleotide 2'-phosphodiesterase / 3'-nucleotidase: cpdB; 5'/3'-nucleotidase: surE.
- 2',3'-Cyclic UMP <=> 3'-UMP. 2',3'-Cyclic UMP + H2O <=> 3'-UMP (R03538, EC 3.1.4.16). Catalysed by 2',3'-cyclic-nucleotide 2'-phosphodiesterase / 3'-nucleotidase: cpdB; 2',3'-cyclic-nucleotide 2'-phosphodiesterase: IE4803_CH03823.
- 3'-UMP <=> Uridine. 3'-UMP + H2O <=> Uridine + Orthophosphate (R01877, EC 3.1.3.6). Catalysed by 2',3'-cyclic-nucleotide 2'-phosphodiesterase / 3'-nucleotidase: cpdB; 5'/3'-nucleotidase: surE.
- Carbamate <=> Carbamoyl phosphate. ATP + Carbamate <=> ADP + Carbamoyl phosphate (R01395, EC 6.3.5.5). Catalysed by carbamoyl-phosphate synthase large subunit: carB; carbamoyl-phosphate synthase small subunit: carA.
- L-Selenocysteine <=> L-Alanine + Hydrogen selenide. L-Selenocysteine + Reduced acceptor <=> Hydrogen selenide + L-Alanine + Acceptor (R03599, EC 4.4.1.16). Catalysed by cysteine desulfurase / selenocysteine lyase: csd (IE4803_CH02303).
- 2-Dehydro-3-deoxy-L-fuconate <=> L-Fuconate. L-Fuconate <=> 2-Dehydro-3-deoxy-L-fuconate + H2O (R03688, EC 4.2.1.68). Catalysed by L-fuconate dehydratase: IE4803_PA00388.
- Aminoacetone <=> Methylglyoxal. Aminoacetone + H2O + Oxygen <=> Methylglyoxal + Ammonia + Hydrogen peroxide (R02529, EC 1.4.3.4). Catalysed by monoamine oxidase: IE4803_PA00364.
- Phylloquinone <=> Phylloquinol. Phylloquinone + NADH + H+ <=> Phylloquinol + NAD+ (R03816, EC 1.6.5.2). Catalysed by NAD(P)H dehydrogenase (quinone): wrbA; NAD(P)H dehydrogenase (quinone): IE4803_CH01050, IE4803_CH02903.
- Glutaminyl-tRNA <=> L-Glutamyl-tRNA(Gln). Glutaminyl-tRNA + L-Glutamate + Orthophosphate + ADP <=> L-Glutamyl-tRNA(Gln) + L-Glutamine + ATP + H2O (R03905, EC 6.3.5.7). Catalysed by aspartyl-tRNA(Asn)/glutamyl-tRNA(Gln) amidotransferase subunit A: IE4803_CH00240, IE4803_PA00254; aspartyl-tRNA(Asn)/glutamyl-tRNA(Gln) amidotransferase subunit B: gatB (IE4803_CH01897); aspartyl-tRNA(Asn)/glutamyl-tRNA(Gln) amidotransferase subunit C: gatC (IE4803_CH01889).
- 2',3'-Cyclic CMP <=> 3'-CMP. 2',3'-Cyclic CMP + H2O <=> 3'-CMP (R03929, EC 3.1.4.16). Catalysed by 2',3'-cyclic-nucleotide 2'-phosphodiesterase / 3'-nucleotidase: cpdB; 2',3'-cyclic-nucleotide 2'-phosphodiesterase: IE4803_CH03823.
- 3'-CMP <=> Cytidine. 3'-CMP + H2O <=> Cytidine + Orthophosphate (R02370, EC 3.1.3.6). Catalysed by 2',3'-cyclic-nucleotide 2'-phosphodiesterase / 3'-nucleotidase: cpdB; 5'/3'-nucleotidase: surE.
- 3-Hydroxyisovaleryl-CoA <=> 3-Methylcrotonyl-CoA. 3-Hydroxyisovaleryl-CoA <=> 3-Methylcrotonyl-CoA + H2O (R04137, EC 4.2.1.17). Catalysed by enoyl-CoA hydratase: fadB; 3-hydroxyacyl-CoA dehydrogenase / enoyl-CoA hydratase / 3-hydroxybutyryl-CoA epimerase: fadJ.
- Globoside <=> alpha-D-Galactosyl-(1->4)-beta-D-galactosyl-(1->4)-beta-D-glucosyl-(1<->1)-ceramide. alpha-D-Galactosyl-(1->4)-beta-D-galactosyl-(1->4)-beta-D-glucosyl-(1<->1)-ceramide + N-Acetyl-D-galactosamine <=> Globoside + H2O (R04184, EC 3.2.1.52). Catalysed by hexosaminidase: IE4803_PA00356.
- alpha-D-Galactosyl-(1->4)-beta-D-galactosyl-(1->4)-beta-D-glucosyl-(1<->1)-ceramide <=> Lactosylceramide. alpha-D-Galactosyl-(1->4)-beta-D-galactosyl-(1->4)-beta-D-glucosyl-(1<->1)-ceramide + H2O <=> D-Galactose + Lactosylceramide (R03618, EC 3.2.1.22). Catalysed by alpha-galactosidase: melA-1, melA-2.
- (2S,3S)-3-Hydroxy-2-methylbutanoyl-CoA <=> 2-Methylacetoacetyl-CoA. (2S,3S)-3-Hydroxy-2-methylbutanoyl-CoA + NAD+ <=> 2-Methylacetoacetyl-CoA + NADH + H+ (R04203, EC 1.1.1.35). Catalysed by 3-hydroxyacyl-CoA dehydrogenase / enoyl-CoA hydratase / 3-hydroxybutyryl-CoA epimerase: fadJ.
- (2S,3S)-3-Hydroxy-2-methylbutanoyl-CoA <=> 2-Methylbut-2-enoyl-CoA. (2S,3S)-3-Hydroxy-2-methylbutanoyl-CoA <=> 2-Methylbut-2-enoyl-CoA + H2O (R04204, EC 4.2.1.17). Catalysed by enoyl-CoA hydratase: fadB; 3-hydroxyacyl-CoA dehydrogenase / enoyl-CoA hydratase / 3-hydroxybutyryl-CoA epimerase: fadJ.
- 2-Methylbut-2-enoyl-CoA <=> (S)-2-Methylbutanoyl-CoA. (S)-2-Methylbutanoyl-CoA + Acceptor <=> 2-Methylbut-2-enoyl-CoA + Reduced acceptor (R03172, EC 1.3.8.1, 1.3.8.7). Catalysed by butyryl-CoA dehydrogenase: IE4803_PD00069; acyl-CoA dehydrogenase: IE4803_CH04429, IE4803_PD00562.
- 4-Hydroxyphenylethanol <=> 4-Hydroxyphenylacetaldehyde. 4-Hydroxyphenylethanol + NAD+ <=> 4-Hydroxyphenylacetaldehyde + NADH + H+ (R04304, EC 1.1.1.90). Catalysed by aryl-alcohol dehydrogenase: IE4803_PB00219, IE4803_PB00226.
- O-1-Alk-1-enyl-2-acyl-sn-glycero-3-phosphoethanolamine <=> 2-Acyl-1-(1-alkenyl)-sn-glycero-3-phosphate. O-1-Alk-1-enyl-2-acyl-sn-glycero-3-phosphoethanolamine + H2O <=> 2-Acyl-1-(1-alkenyl)-sn-glycero-3-phosphate + Ethanolamine (R07385, EC 3.1.4.4). Catalysed by phospholipase D1/2: domain-containing.
- N-Acetyl-D-galactosaminyl-(N-acetylneuraminyl)-D-galactosyl-D-glucosylceramide <=> GM3. N-Acetyl-D-galactosaminyl-(N-acetylneuraminyl)-D-galactosyl-D-glucosylceramide + H2O <=> GM3 + N-Acetyl-D-galactosamine (R04586, EC 3.2.1.52). Catalysed by hexosaminidase: IE4803_PA00356.
- Phenylpropanoate <=> cis-3-(Carboxy-ethyl)-3,5-cyclo-hexadiene-1,2-diol. Phenylpropanoate + Oxygen + NADH + H+ <=> cis-3-(Carboxy-ethyl)-3,5-cyclo-hexadiene-1,2-diol + NAD+ (R06782, EC 1.14.12.19). Catalysed by 3-phenylpropionate/trans-cinnamate dioxygenase ferredoxin reductase component: IE4803_CH01388, IE4803_CH02758, IE4803_PA00403, IE4803_PC00149; 3-phenylpropionate/trans-cinnamate dioxygenase ferredoxin component: IE4803_CH02756, IE4803_PA00404.
- 5-Hydroxyindoleacetaldehyde <=> 5-Hydroxyindoleacetate. 5-Hydroxyindoleacetaldehyde + NAD+ + H2O <=> 5-Hydroxyindoleacetate + H+ + NADH (R04903, EC 1.2.1.3). Catalysed by aldehyde dehydrogenase (NAD+): IE4803_PC00353, IE4803_PC00600.
- 5-Hydroxykynurenamine <=> 4,6-Dihydroxyquinoline. 5-Hydroxykynurenamine + H2O + Oxygen <=> 4,6-Dihydroxyquinoline + Ammonia + Hydrogen peroxide + H2O (R04908, EC 1.4.3.4). Catalysed by monoamine oxidase: IE4803_PA00364.
- L-Selenocystathionine <=> Selenohomocysteine. L-Selenocystathionine + H2O <=> Selenohomocysteine + Ammonia + Pyruvate (R04941, EC 4.4.1.13). Catalysed by cysteine-S-conjugate beta-lyase: metC.
- Selenohomocysteine <=> L-Selenomethionine. Selenohomocysteine + 5-Methyltetrahydropteroyltri-L-glutamate <=> L-Selenomethionine + Tetrahydropteroyltri-L-glutamate (R09365, EC 2.1.1.13). Catalysed by 5-methyltetrahydrofolate--homocysteine methyltransferase: metH.
- L-Selenomethionine <=> Methaneselenol. L-Selenomethionine + H2O <=> Methaneselenol + Ammonia + 2-Oxobutanoate (R04770, EC 4.4.1.11). Catalysed by methionine-gamma-lyase: mdeA.
- L-Selenomethionine <=> Selenomethionyl-tRNA(Met). ATP + L-Selenomethionine + tRNA(Met) <=> AMP + Diphosphate + Selenomethionyl-tRNA(Met) (R04773, EC 6.1.1.10). Catalysed by methionyl-tRNA synthetase: metG (IE4803_CH02170).
- GA2 <=> Lactosylceramide. GA2 + H2O <=> Lactosylceramide + N-Acetyl-D-galactosamine (R03492, EC 3.2.1.52). Catalysed by hexosaminidase: IE4803_PA00356.
- 2',3'-Cyclic GMP <=> Guanosine 3'-phosphate. 2',3'-Cyclic GMP + H2O <=> Guanosine 3'-phosphate (R05135, EC 3.1.4.16). Catalysed by 2',3'-cyclic-nucleotide 2'-phosphodiesterase / 3'-nucleotidase: cpdB; 2',3'-cyclic-nucleotide 2'-phosphodiesterase: IE4803_CH03823.
- Guanosine 3'-phosphate <=> Guanosine. Guanosine 3'-phosphate + H2O <=> Guanosine + Orthophosphate (R02148, EC 3.1.3.6). Catalysed by 2',3'-cyclic-nucleotide 2'-phosphodiesterase / 3'-nucleotidase: cpdB; 5'/3'-nucleotidase: surE.
- trans-3-Chloroacrylic acid <=> trans-3-Chloroallyl aldehyde. trans-3-Chloroallyl aldehyde + H2O <=> trans-3-Chloroacrylic acid + 2 H+ (R05237, EC 1.2.1.3). Catalysed by aldehyde dehydrogenase (NAD+): IE4803_PC00353, IE4803_PC00600.
- trans-3-Chloroallyl aldehyde <=> trans-3-Chloro-2-propene-1-ol. trans-3-Chloro-2-propene-1-ol + NAD+ <=> trans-3-Chloroallyl aldehyde + NADH + H+ (R05233, EC 1.1.1.1). Catalysed by alcohol dehydrogenase: IE4803_CH01220, adhA; S-(hydroxymethyl)glutathione dehydrogenase / alcohol dehydrogenase: adhI-1, adhI-2; alcohol dehydrogenase, propanol-preferring: IE4803_CH01220, IE4803_PB00059.
- cis-3-Chloroacrylic acid <=> cis-3-Chloroallyl aldehyde. cis-3-Chloroallyl aldehyde + H2O <=> cis-3-Chloroacrylic acid + 2 H+ (R05238, EC 1.2.1.3). Catalysed by aldehyde dehydrogenase (NAD+): IE4803_PC00353, IE4803_PC00600.
- cis-3-Chloroallyl aldehyde <=> cis-3-Chloro-2-propene-1-ol. cis-3-Chloro-2-propene-1-ol + NAD+ <=> cis-3-Chloroallyl aldehyde + NADH + H+ (R05234, EC 1.1.1.1). Catalysed by alcohol dehydrogenase: IE4803_CH01220, adhA; S-(hydroxymethyl)glutathione dehydrogenase / alcohol dehydrogenase: adhI-1, adhI-2; alcohol dehydrogenase, propanol-preferring: IE4803_CH01220, IE4803_PB00059.
- Chloroacetic acid <=> Chloroacetaldehyde. Chloroacetaldehyde + NAD+ + H2O <=> Chloroacetic acid + NADH + H+ (R05286, EC 1.2.1.3). Catalysed by aldehyde dehydrogenase (NAD+): IE4803_PC00353, IE4803_PC00600.
- Chloroacetic acid <=> Glycolate. Chloroacetic acid + H2O <=> Glycolate + Hydrochloric acid (R05287, EC 3.8.1.2, 3.8.1.3). Catalysed by 2-haloacid dehalogenase: IE4803_PC00357, IE4803_PC00585, IE4803_PC00589; haloacetate dehalogenase: IE4803_PC00271.
- 2-Chloromaleylacetate <=> 2-Maleylacetate. 2-Chloromaleylacetate + NADH <=> 2-Maleylacetate + NAD+ + Cl- (R05355, EC 1.3.1.32). Catalysed by maleylacetate reductase: IE4803_PC00119.
- 4-Chlorocatechol <=> 5-Chloro-2-hydroxymuconic semialdehyde. 4-Chlorocatechol + Oxygen <=> 5-Chloro-2-hydroxymuconic semialdehyde (R05406, EC 1.13.11.2). Catalysed by catechol 2,3-dioxygenase: IE4803_CH01262.
- Hydroxyatrazine <=> N-Isopropylammelide. Hydroxyatrazine + H2O <=> N-Isopropylammelide + Ethylamine (R05559, EC 3.5.4.43). Catalysed by hydroxydechloroatrazine ethylaminohydrolase: atzB (IE4803_PD00305).
- Biuret <=> Urea-1-carboxylate. Biuret + H2O <=> Urea-1-carboxylate + Ammonia (R05563, EC 3.5.1.84). Catalysed by biuret amidohydrolase: IE4803_CH03777.
- Cobalt-precorrin 3 <=> Cobalt-precorrin 4. Cobalt-precorrin 3 + S-Adenosyl-L-methionine <=> Cobalt-precorrin 4 + S-Adenosyl-L-homocysteine (R05809, EC 2.1.1.131). Catalysed by precorrin-3B C17-methyltransferase / cobalt-factor III methyltransferase: cobJ.
- L-Allothreonine <=> Glycine. L-Allothreonine <=> Glycine + Acetaldehyde (R06171, EC 4.1.2.48). Catalysed by threonine aldolase: ltaE-1, ltaE-2.
- (R,R)-Tartaric acid <=> 2-Hydroxy-3-oxosuccinate. (R,R)-Tartaric acid + NAD+ <=> 2-Hydroxy-3-oxosuccinate + NADH + H+ (R06180, EC 1.1.1.93). Catalysed by tartrate dehydrogenase/decarboxylase / D-malate dehydrogenase: ttuC-1, ttuC-2.
- 4-Fluorocatechol <=> 3-Fluoro-cis,cis-muconate. 4-Fluorocatechol + Oxygen <=> 3-Fluoro-cis,cis-muconate (R08115, EC 1.13.11.1). Catalysed by catechol 1,2-dioxygenase: IE4803_CH01949.
- FADH2 <=> FAD. FADH2 + NAD+ <=> FAD + NADH + H+ (R09748, EC 1.5.1.36). Catalysed by flavin-dependent trigonelline monooxygenase, reductase component: IE4803_PD00027.
- 1D-chiro-Inositol <=> 1-Keto-D-chiro-inositol. 1D-chiro-Inositol + NAD+ <=> 1-Keto-D-chiro-inositol + NADH + H+ (R09951, EC 1.1.1.369). Catalysed by myo-inositol 2-dehydrogenase / D-chiro-inositol 1-dehydrogenase: idhA-1, idhA-2.
- 1-Keto-D-chiro-inositol <=> 2,4,6/3,5-Pentahydroxycyclohexanone (R09952, EC 5.3.99.11). Catalysed by 2-keto-myo-inositol isomerase: IE4803_PA00407.
- Linamarin <=> Acetone cyanohydrin. Linamarin + H2O <=> Acetone cyanohydrin + beta-D-Glucose (R10040, EC 3.2.1.21). Catalysed by beta-glucosidase: bglS-1, bglS-2; beta-glucosidase: IE4803_CH04026.
- 2-Dehydro-3-deoxy-L-fuconate <=> 2,4-Diketo-3-deoxy-L-fuconate. 2-Dehydro-3-deoxy-L-fuconate + NAD+ <=> 2,4-Diketo-3-deoxy-L-fuconate + NADH + H+ (R10690, EC 1.1.1.434). Catalysed by 2-dehydro-3-deoxy-L-fuconate 4-dehydrogenase: IE4803_PA00389.
- 2-Aminoethylphosphonate <=> (2-Amino-1-hydroxyethyl)phosphonate. 2-Aminoethylphosphonate + 2-Oxoglutarate + Oxygen <=> (2-Amino-1-hydroxyethyl)phosphonate + Succinate + CO2 (R10724, EC 1.14.11.46). Catalysed by 2-aminoethylphosphonate dioxygenase: IE4803_PB00468.
- (S)-2-Aminobutanoate <=> 2-Oxobutanoate. (S)-2-Aminobutanoate + 2-Oxoglutarate <=> 2-Oxobutanoate + L-Glutamate (R10991, EC 2.6.1.42). Catalysed by branched-chain amino acid aminotransferase: IE4803_CH01221, ilvE.
- (S)-2-Aminobutanoate <=> gamma-L-Glutamyl-L-2-aminobutyrate. ATP + L-Glutamate + (S)-2-Aminobutanoate <=> ADP + Orthophosphate + gamma-L-Glutamyl-L-2-aminobutyrate (R10993, EC 6.3.2.2). Catalysed by glutamate---cysteine ligase: gsh.
- gamma-L-Glutamyl-L-2-aminobutyrate <=> Ophthalmate. ATP + gamma-L-Glutamyl-L-2-aminobutyrate + Glycine <=> ADP + Orthophosphate + Ophthalmate (R10994, EC 6.3.2.3). Catalysed by glutathione synthase: gshB.
- Isomaltose <=> D-Glucose. Isomaltose + H2O <=> alpha-D-Glucose + D-Glucose (R01718, EC 3.2.1.10). Catalysed by oligo-1,6-glucosidase: malL.
- Acyl-[acyl-carrier protein] <=> Acyl phosphate. Acyl-[acyl-carrier protein] + Orthophosphate <=> Acyl phosphate + Acyl-carrier protein (R12240, EC 2.3.1.274). Catalysed by phosphate acyltransferase: plsX (IE4803_CH01532).
- Daidzin <=> Daidzein. Daidzin + H2O <=> Daidzein + beta-D-Glucose (R13051, EC 3.2.1.21). Catalysed by beta-glucosidase: bglS-1, bglS-2; beta-glucosidase: IE4803_CH04026.
- Triuret <=> 1-Carboxybiuret. Triuret + H2O <=> 1-Carboxybiuret + Ammonia (R13636, EC 3.5.2.-). Catalysed by triuret hydrolase: IE4803_CH03779.
- Acyl-[acyl-carrier protein] + Malonyl-[acyl-carrier protein] <=> 3-Oxoacyl-[acyl-carrier protein] + CO2 + Acyl-carrier protein (R02768, EC 2.3.1.179, 2.3.1.41). Catalysed by 3-oxoacyl-[acyl-carrier-protein] synthase I: fabB, IE4803_PC00621; 3-oxoacyl-[acyl-carrier-protein] synthase II: fabF-1, fabF-2, fabF-3, IE4803_CH02526.
- Magnesium protoporphyrin monomethyl ester + S-Adenosyl-L-methionine + H2O <=> 13(1)-Hydroxy-magnesium-protoporphyrin IX 13-monomethyl ester + 5'-Deoxyadenosine + L-Methionine (R06268, EC 1.21.98.3). Catalysed by anaerobic magnesium-protoporphyrin IX monomethyl ester cyclase: bchE (IE4803_CH00453).
- 13(1)-Hydroxy-magnesium-protoporphyrin IX 13-monomethyl ester + S-Adenosyl-L-methionine <=> 13(1)-Oxo-magnesium-protoporphyrin IX 13-monomethyl ester + 5'-Deoxyadenosine + L-Methionine (R06269, EC 1.21.98.3). Catalysed by anaerobic magnesium-protoporphyrin IX monomethyl ester cyclase: bchE.
- 13(1)-Oxo-magnesium-protoporphyrin IX 13-monomethyl ester + S-Adenosyl-L-methionine <=> Divinylprotochlorophyllide + 5'-Deoxyadenosine + L-Methionine (R06270, EC 1.21.98.3). Catalysed by anaerobic magnesium-protoporphyrin IX monomethyl ester cyclase: bchE.

Other genes on the map:
- fixN (IE4803_PB00446): cbb3-type cytochrome-c oxidase subunit FixN [K00404; EC 7.1.1.9]
- fixO (IE4803_PB00445): cbb3-type cytochrome-c oxidase subunit FixO [K00405]
- fixP (IE4803_PB00443): cbb3-type cytochrome-c oxidase subunit FixP [K00406]
- fixQ (IE4803_PB00444): cbb3-type cytochrome-c oxidase subunit FixQ [K00407]
- petA (IE4803_CH03259): ubiquinol--cytochrome-c reductase iron-sulfur subunit [K00411; EC 7.1.1.8]
- petB (IE4803_CH03258): cytochrome b [K00412]
- petC (IE4803_CH03257): cytochrome c1 [K00413]
- IE4803_PD00497: Cyd operon protein YbgT-like protein [K00424; EC 7.1.1.7]
- atpB (IE4803_CH00876): ATP synthase subunit [K02108]
- atpF1 (IE4803_CH00878): ATP synthase subunit b/b' [K02109]
- atpF (IE4803_CH00879): ATP synthase subunit [K02109]
- atpE (IE4803_CH00877): ATP synthase subunit [K02110]
- atpA (IE4803_CH04255): ATP synthase subunit alpha [K02111; EC 7.1.2.2, 7.2.2.1]
- atpD (IE4803_CH04253): ATP synthase subunit beta [K02112; EC 7.1.2.2, 7.2.2.1]
- atpH (IE4803_CH04256): ATP synthase subunit delta [K02113]
- atpC (IE4803_CH04251): ATP synthase subunit epsilon [K02114]
- atpG (IE4803_CH04254): ATP synthase subunit gamma [K02115]
- ctaG (IE4803_CH00963): cytochrome-c oxidase assembly protein CtaG [K02258]
- ctaD (IE4803_CH00961): cytochrome-c oxidase subunit 1 [K02274; EC 7.1.1.9]
- coxN (IE4803_CH02731): cytochrome-c oxidase subunit 1 [K02274; EC 7.1.1.9]
- ctaC (IE4803_CH00960): cytochrome-c oxidase subunit 2 [K02275; EC 7.1.1.9]
- coxM (IE4803_CH02732): cytochrome-c oxidase subunit 2 [K02275; EC 7.1.1.9]
- ctaE (IE4803_CH00964): cytochrome-c oxidase subunit 3 [K02276; EC 7.1.1.9]
- IE4803_CH02729: cytochrome-c oxidase subunit 3 protein [K02276; EC 7.1.1.9]
- IE4803_CH02730: cytochrome-c oxidase subunit 3 protein [K02276; EC 7.1.1.9]
- IE4803_CH02728: cytochrome-c oxidase subunit 4 protein [K02277; EC 7.1.1.9]
- cyoC (IE4803_PA00027): cytochrome o ubiquinol oxidase subunit 3 [K02299]
- cyoD (IE4803_PA00026): cytochrome o ubiquinol oxidase subunit 4 [K02300]
- fucU (IE4803_CH00499): L-fucose mutarotase [K02431; EC 5.1.3.29]
- IE4803_CH00531: L-fucose mutarotase protein [K02431; EC 5.1.3.29]
- IE4803_PD00544: L-fucose mutarotase protein [K02431; EC 5.1.3.29]
- IE4803_CH03078: cell division FtsI/penicillin-binding protein [K03587; EC 3.4.16.4]
- mtgA (IE4803_CH04398): monofunctional biosynthetic peptidoglycan transglycosylase [K03814; EC 2.4.99.28]
- IE4803_CH02893: FAD dependent pyridine nucleotide-disulfide oxidoreductase protein [K03885; EC 1.6.5.9]
- IE4803_PB00228: FAD dependent pyridine nucleotide-disulfide oxidoreductase protein [K03885; EC 1.6.5.9]
- IE4803_PD00143: FAD dependent pyridine nucleotide-disulfide oxidoreductase protein [K03885; EC 1.6.5.9]
- IE4803_CH00163: penicillin binding protein 1A [K05366; EC 2.4.99.28, 3.4.16.4]
- IE4803_CH01151: penicillin binding protein 1A [K05366; EC 2.4.99.28, 3.4.16.4]
- IE4803_CH01302: penicillin binding protein 1A [K05366; EC 2.4.99.28, 3.4.16.4]
- mrcA (IE4803_CH01652): penicillin-binding protein 1A [K05366; EC 2.4.99.28, 3.4.16.4]
- IE4803_PA00010: penicillin-binding protein 1C [K05367; EC 2.4.99.28]
- IE4803_CH00955: serine-type D-Ala-D-Ala carboxypeptidase protein [K07258; EC 3.4.16.4]
- IE4803_CH02174: serine-type D-Ala-D-Ala carboxypeptidase protein [K07258; EC 3.4.16.4]
- IE4803_CH02229: serine-type D-Ala-D-Ala carboxypeptidase protein [K07258; EC 3.4.16.4]
- IE4803_CH02386: serine-type D-Ala-D-Ala carboxypeptidase protein [K07258; EC 3.4.16.4]
- cycM (IE4803_CH00151): cytochrome-c CycM [K08738]
- IE4803_CH02733: cytochrome-c class 1 protein [K08738]
- IE4803_CH03134: N-acylglucosamine 2-epimerase protein [K18479; EC 5.3.1.31]

Modules complete in this genome:
- Valine/isoleucine biosynthesis, pyruvate => valine / 2-oxobutanoate => isoleucine (M00019)
- Serine biosynthesis, glycerate-3P => serine (M00020)
- Cysteine biosynthesis, serine => cysteine (M00021)
- Shikimate pathway, phosphoenolpyruvate + erythrose-4P => chorismate (M00022)
- Tryptophan biosynthesis, chorismate => tryptophan (M00023)
- Phenylalanine biosynthesis, chorismate => phenylpyruvate => phenylalanine (M00024)
- C10-C20 isoprenoid biosynthesis, bacteria (M00364)
- Histidine biosynthesis, PRPP => histidine (M00026)
- Ornithine biosynthesis, glutamate => ornithine (M00028)
- Pyrimidine degradation, uracil => beta-alanine, thymine => 3-aminoisobutanoate (M00046)
- De novo purine biosynthesis, PRPP + glutamine => IMP (M00048)
- Adenine ribonucleotide biosynthesis, IMP => ADP,ATP (M00049)
- Guanine ribonucleotide biosynthesis, IMP => GDP,GTP (M00050)
- Pyrimidine ribonucleotide biosynthesis, UMP => UDP/UTP,CDP/CTP (M00052)
- Cytochrome c oxidase, cbb3-type (M00156)
- Polyamine biosynthesis, arginine => ornithine => putrescine (M00134)
- Deoxyribonucleotide biosynthesis, ADP/GDP/CDP/UDP => dATP/dGTP/dCTP/dUTP (M00053)
- Tyrosine biosynthesis, chorismate => arogenate => tyrosine (M00040)
- beta-Oxidation, acyl-CoA synthesis (M00086)
- Glucuronate degradation, glucuronate => pyruvate + glyceraldehyde-3P (M00061)
- C1-unit interconversion, prokaryotes (M00140)
- Cytochrome bd ubiquinol oxidase (M00153)
- Tyrosine degradation, tyrosine => homogentisate (M00044)
- Histidine degradation, histidine => N-formiminoglutamate => glutamate (M00045)
- NADH:quinone oxidoreductase, prokaryotes (M00144)
- Succinate dehydrogenase, prokaryotes (M00149)
- Citrate cycle, first carbon oxidation, oxaloacetate => 2-oxoglutarate (M00010)
- Citrate cycle, second carbon oxidation, 2-oxoglutarate => oxaloacetate (M00011)
- Glyoxylate cycle (M00012)
- Glycolysis, core module involving three-carbon compounds (M00002)
- Pentose phosphate pathway (Pentose phosphate cycle) (M00004)
- PRPP biosynthesis, ribose-5P => PRPP (M00005)
- Pentose phosphate pathway, oxidative phase, glucose-6P => ribulose-5P (M00006)
- NAD biosynthesis, aspartate => quinolinate => NAD (M00115)
- Glutathione biosynthesis, glutamate => glutathione (M00118)
- Pentose phosphate pathway, non-oxidative phase, fructose-6P => ribose-5P (M00007)
- Entner-Doudoroff pathway, glucose-6P => glyceraldehyde-3P + pyruvate (M00008)
- Citrate cycle (TCA cycle, Krebs cycle) (M00009)
- Proline biosynthesis, glutamate => proline (M00015)
- Lysine biosynthesis, succinyl-DAP pathway, aspartate => lysine (M00016)
- Threonine biosynthesis, aspartate => homoserine => threonine (M00018)
- Coenzyme A biosynthesis, pantothenate => CoA (M00120)
- C5 isoprenoid biosynthesis, non-mevalonate pathway (M00096)
- Propanoyl-CoA metabolism, propanoyl-CoA => succinyl-CoA (M00741)
- Cytochrome bc1 complex respiratory unit (M00151)
- Cytochrome c oxidase, prokaryotes (M00155)
- UDP-Glc biosynthesis, Glc => UDP-Glc (M00549)
- Galactonate degradation, De Ley-Doudoroff pathway, galactonate => glycerate-3P (M00552)
- Betaine biosynthesis, choline => betaine (M00555)
- Glycine cleavage system (M00621)
- Cytochrome o ubiquinol oxidase (M00417)
- Assimilatory nitrate reduction, nitrate => ammonia (M00531)
- Trehalose biosynthesis, D-glucose-1P => trehalose (M00565)
- Isoleucine biosynthesis, threonine => 2-oxobutanoate => isoleucine (M00570)
- F-type ATPase, prokaryotes and chloroplasts (M00157)
- Leucine biosynthesis, 2-oxoisovalerate => 2-oxoisocaproate (M00432)
- Fatty acid biosynthesis, initiation (M00082)
- Fatty acid biosynthesis, elongation (M00083)
- CAM (Crassulacean acid metabolism), dark (M00168)
- Pyruvate oxidation, pyruvate => acetyl-CoA (M00307)
- Phosphatidylcholine (PC) biosynthesis, PE => PC (M00091)
- Phosphatidylethanolamine (PE) biosynthesis, PA => PS => PE (M00093)
- CAM (Crassulacean acid metabolism), light (M00169)
- Nitrogen fixation, nitrogen => ammonia (M00175)
- Arginine biosynthesis, ornithine => arginine (M00844)
- Glycogen degradation, glycogen => glucose-6P (M00855)
- dTDP-L-Rha biosynthesis, Glc-1P => dTDP-L-Rha (M00793)
- Glycogen biosynthesis, glucose-1P => glycogen/starch (M00854)
- Lipoic acid biosynthesis, plants and bacteria, octanoyl-ACP => dihydrolipoyl-E2/H (M00881)
- Molybdenum cofactor biosynthesis, GTP => molybdenum cofactor (M00880)
- Pyrimidine deoxyribonucleotide biosynthesis, UDP => dTTP (M00938)
- Proline degradation, proline => glutamate (M00970)
- Guanine ribonucleotide degradation, GMP => Urate (M00959)
- Cobalamin biosynthesis, aerobic, uroporphyrinogen III => precorrin 2 => cobyrinate a,c-diamide (M00925)
- UDP-GlcNAc biosynthesis, prokaryotes, Fru-6P => UDP-GlcNAc (M00909)
- Adenine ribonucleotide degradation, AMP => Urate (M00958)
- Ectoine degradation, ectoine => aspartate (M00919)
- Thiamine salvage pathway, HMP/HET => TMP (M00899)
- UDP-MurNAc biosynthesis, Fru-6P => UDP-MurNAc (M00995)
- GDP-L-Fuc biosynthesis, GDP-Man => GDP-L-Fuc (M01016)
- PreQ1 biosynthesis, GTP => 7-Aminomethyl-7-deazaguanine (M00988)
- UDP-Xyl/L-Ara biosynthesis, UDP-Glc => UDP-Xyl => UDP-L-Ala (M00997)
- UDP-GlcA/GalA biosynthesis, UDP-Glc => UDP-GlcA => UDP-GalA (M00999)
- UDP-QuiNAc biosynthesis, UDP-GlcNAc => UDP-QuiNAc (M01009)

Related pathways:
- Glycolysis / Gluconeogenesis; Citrate cycle (TCA cycle); Pentose phosphate pathway; Pentose and glucuronate interconversions; Fructose and mannose metabolism; Galactose metabolism; Ascorbate and aldarate metabolism; Fatty acid biosynthesis; Fatty acid degradation; Mycolic acid biosynthesis; Ubiquinone and other terpenoid-quinone biosynthesis; Oxidative phosphorylation; Arginine biosynthesis; Purine metabolism; Pyrimidine metabolism; Alanine, aspartate and glutamate metabolism; Glycine, serine and threonine metabolism; Monobactam biosynthesis; Cysteine and methionine metabolism; Valine, leucine and isoleucine degradation; Valine, leucine and isoleucine biosynthesis; Lysine biosynthesis; Lysine degradation; Penicillin and cephalosporin biosynthesis; Arginine and proline metabolism; Carbapenem biosynthesis; Histidine metabolism; Tyrosine metabolism; Phenylalanine metabolism; Chlorocyclohexane and chlorobenzene degradation; Benzoate degradation; Fluorobenzoate degradation; Tryptophan metabolism; Phenylalanine, tyrosine and tryptophan biosynthesis; Novobiocin biosynthesis; beta-Alanine metabolism; Taurine and hypotaurine metabolism; Phosphonate and phosphinate metabolism; Selenocompound metabolism; Cyanoamino acid metabolism; D-Amino acid metabolism; Glutathione metabolism; Starch and sucrose metabolism; Other glycan degradation; Amino sugar and nucleotide sugar metabolism; Streptomycin biosynthesis; Polyketide sugar unit biosynthesis; Acarbose and validamycin biosynthesis; Lipopolysaccharide biosynthesis; O-Antigen nucleotide sugar biosynthesis; Exopolysaccharide biosynthesis; Peptidoglycan biosynthesis; Teichoic acid biosynthesis; Glycerolipid metabolism; Inositol phosphate metabolism; Glycerophospholipid metabolism; Sphingolipid metabolism; Pyruvate metabolism; Xylene degradation; Toluene degradation; Chloroalkane and chloroalkene degradation; Naphthalene degradation; Aminobenzoate degradation; Glyoxylate and dicarboxylate metabolism; Nitrotoluene degradation; Propanoate metabolism; Styrene degradation; Butanoate metabolism; C5-Branched dibasic acid metabolism; One carbon pool by folate; Methane metabolism; Carbon fixation by Calvin cycle; Other carbon fixation pathways; Thiamine metabolism; Riboflavin metabolism; Vitamin B6 metabolism; Nicotinate and nicotinamide metabolism; Pantothenate and CoA biosynthesis; Biotin metabolism; Lipoic acid metabolism; Folate biosynthesis; Atrazine degradation; Porphyrin metabolism; Terpenoid backbone biosynthesis; Limonene degradation; Carotenoid biosynthesis; Pinene, camphor and geraniol degradation; Nitrogen metabolism; Sulfur metabolism; Caprolactam degradation; Degradation of flavonoids; Biosynthesis of various alkaloids; Biosynthesis of various other secondary metabolites; Biosynthesis of various antibiotics; Biosynthesis of various plant secondary metabolites; Biosynthesis of unsaturated fatty acids
